AGORA2 Streptococcus agalactiae CCUG 37736: Starch and sucrose metabolism
Organism: Streptococcus agalactiae CCUG 37736
19 reactions and 13 genes.

- H2O + Sucrose 6-phosphate → D-Fructose + D-Glucose 6-phosphate in the cytosol. beta-fructofuranosidase (EC 3.2.1.26), no gene assigned.
- ADP alpha-D-glucoside(2-) → ADP + Glycogen + H+ in the cytosol. glycogen synthase (ADPGlc) (EC 2.4.1.21), encoded by SAG0059_RS113225.
- Glycogen + phosphate → D-Glucose 1-phosphate in the cytosol. glycogen phosphorylase, encoded by glgP or SAG0059_RS119210.
- 3-Phospho-D-glyceroyl phosphate + D-Glucose 1-phosphate → 3-Phospho-D-glycerate + Alpha-D-Glucose 1,6-bisphosphate in the cytosol. 3 phospho D glyceroyl phosphate alpha D glucose 1 phosphate 6 phosphotransferase, encoded by WP_000820830.1 or SAG0059_RS116975.
- 2 D-Glucose 1-phosphate + H+ → Alpha-D-Glucose 1,6-bisphosphate + D-glucose in the cytosol. D Glucose 1 phosphate D glucose 1 phosphate 6 phosphotransferase irreversible, encoded by WP_001062640.1.
- 2 Sucrose ⇌ 1F-beta-D-Fructosylsucrose + D-glucose in the cytosol. Sucrose:sucrose 1F-beta-D-fructosyltransferase, encoded by SAG0059_RS119500 or WP_000276178.1.
- maltopentaose + phosphate ⇌ D-Glucose 1-phosphate + Maltotetraose in the cytosol. Maltodextrin phosphorylase (maltopentaose) (EC 2.4.1.1), encoded by SAG0059_RS119210 or glgP.
- Maltohexaose + phosphate ⇌ D-Glucose 1-phosphate + maltopentaose in the cytosol. Maltodextrin phosphorylase (maltohexaose) (EC 2.4.1.1), encoded by SAG0059_RS119210 or glgP.
- maltoheptaose + phosphate ⇌ D-Glucose 1-phosphate + Maltohexaose in the cytosol. Maltodextrin phosphorylase (maltoheptaose) (EC 2.4.1.1), encoded by glgP or SAG0059_RS119210.
- Maltose + Maltohexaose → D-glucose + maltoheptaose in the cytosol. Amylomaltase (maltohexaose) (EC 2.4.1.25), encoded by SAG0059_RS119205.
- Maltose + maltopentaose → D-glucose + Maltohexaose in the cytosol. Amylomaltase (maltopentaose) (EC 2.4.1.25), encoded by SAG0059_RS119205.
- Maltose + Maltotetraose → D-glucose + maltopentaose in the cytosol. Amylomaltase (maltotetraose) (EC 2.4.1.25), encoded by SAG0059_RS119205.
- H2O + Maltose 6-phosphate → D-Glucose 6-phosphate + D-glucose in the cytosol. maltose-6-phosphate hydrolase (EC 3.2.1.122), no gene assigned.
- H2O + maltotriose → D-glucose + Maltose in the cytosol. Maltodextrin Glucosidase (Maltotriose) (EC 3.2.1.20), no gene assigned.
- Maltose + maltotriose → D-glucose + Maltotetraose in the cytosol. Amylomaltase (maltotriose) (EC 2.4.1.25), encoded by SAG0059_RS119205.
- Acetyl-CoA + Maltose ⇌ Acetyl-maltose + CoA in the cytosol. maltose O-acetyltransferase (EC 2.3.1.79), encoded by SAG0059_RS117415.
- 399 H2O + pullulan (n=1200 repeat units, alpha-1,4 and alph-1,6 bounds) → 400 maltotriose in the extracellular space. pullulane hydrolysis by alpha-1,6 pullulanase and alpha-amylase (EC 3.2.1.41), no gene assigned.
- H2O + alpha,alpha-Trehalose 6-phosphate → D-Glucose 6-phosphate + D-glucose in the cytosol. trehalose-6-phosphate hydrolase (EC 3.2.1.93), encoded by SAG0059_RS115845.
- H2O + Trehalose → 2 D-glucose in the cytosol. Alpha, Alpha-Trehalase (EC 3.2.1.28), encoded by SAG0059_RS113580 or WP_000966715.1.